Phosphotransferase system (PTS) - Bacillus thuringiensis serovar kurstaki HD-1
KEGG pathway bthi02060
Organism: Bacillus thuringiensis serovar kurstaki HD-1 (Prokaryotes > Bacteria > Bacilli > Bacillus)
The steps and any description are KEGG's general ones. This genome's genes are matched to them by orthology.
Class: Environmental Information Processing > Membrane transport

Interactions and regulation (reference wiring, genes placed by orthology)
- Key: -> activation, -| inhibition, => induced expression, =| repressed expression, --- binding, -+- dissociation, ..> indirect effect, -/- lost interaction, ... state change.
- BTK_21395 [ptsI] -> BTK_21400 [ptsH] (phosphorylation)
- BTK_21400 [ptsH] -> BTK_28160 [crr]; BTK_02900 [nagE]; BTK_04760 [scrA]; BTK_31094 [bglF]; the complex of BTK_03615 [treB] + BTK_28160 [crr]; the complex of BTK_04605 [celB] group (BTK_04605 [celB], BTK_13280 [celB], BTK_27590 [celB], BTK_27605 [celB]) + BTK_04600 [celA] group (BTK_04600 [celA], BTK_13275 [celA], BTK_27595 [celA], BTK_27610 [celA]) + BTK_04595 [celC]/BTK_27585 [celC]/BTK_27600 [celC]; BTK_21405 [ptsG] (phosphorylation)
- BTK_28160 [crr] is linked to D-Glucose 6-phosphate (relation type not given)
- BTK_21405 [ptsG] is linked to D-Glucose 6-phosphate (relation type not given)
- BTK_02900 [nagE] is linked to N-Acetyl-D-glucosamine 6-phosphate (relation type not given)
- BTK_28160 [crr] is linked to Maltose 6'-phosphate/D-Glucose 6-phosphate (relation type not given)
- BTK_31094 [bglF] is linked to Arbutin 6-phosphate/Salicin 6-phosphate (relation type not given)
- BTK_04760 [scrA] is linked to Sucrose 6-phosphate (relation type not given)
- BTK_28160 [crr] is linked to Arbutin 6-phosphate/Salicin 6-phosphate/6-Phospho-beta-D-glucosyl-(1,4)-D-glucose (relation type not given)
- BTK_28160 [crr] is linked to N-Acetylmuramic acid 6-phosphate (relation type not given)
- The complex of BTK_03615 [treB] + BTK_28160 [crr] is linked to alpha,alpha'-Trehalose 6-phosphate (relation type not given)
- The complex of BTK_04605 [celB] group + BTK_04600 [celA] group + BTK_04595 [celC]/BTK_27585 [celC]/BTK_27600 [celC] is linked to N,N'-Diacetylchitobiose 6'-phosphate/6-Phospho-beta-D-glucosyl-(1,4)-D-glucose (relation type not given)
- BTK_21400 [ptsH] -> BTK_19685 [fruA] (phosphorylation)
- D-Glucose is linked to BTK_28160 [crr] (relation type not given)
- BTK_19690 [fruK] is linked to beta-D-Fructose 1,6-bisphosphate (relation type not given)
- N-Acetyl-D-glucosamine is linked to BTK_02900 [nagE] (relation type not given)
- Maltose/D-Glucose is linked to BTK_28160 [crr] (relation type not given)
- D-Glucose/D-Glucoside is linked to BTK_21405 [ptsG] (relation type not given)
- Sucrose is linked to BTK_04760 [scrA] (relation type not given)
- Arbutin/Salicin is linked to BTK_31094 [bglF] (relation type not given)
- Arbutin/Salicin/Cellobiose is linked to BTK_28160 [crr] (relation type not given)
- alpha,alpha-Trehalose is linked to the complex of BTK_03615 [treB] + BTK_28160 [crr] (relation type not given)
- N-Acetylmuramate is linked to BTK_28160 [crr] (relation type not given)
- Cellobiose/Chitobiose is linked to the complex of BTK_04605 [celB] group + BTK_04600 [celA] group + BTK_04595 [celC]/BTK_27585 [celC]/BTK_27600 [celC] (relation type not given)

Genes
- BTK_21395: phosphoenolpyruvate-protein phosphotransferase [K08483; EC 2.7.3.9]
- BTK_21400: phosphocarrier protein HPr [K02784]
- BTK_21405: PTS system glucose-specific transporter subunit IICBA [K20118; EC 2.7.1.199]
- BTK_28160: PTS system glucose-specific transporter subunit IIA [K02777; EC 2.7.1.-]
- BTK_02900: PTS system N-acetylglucosamine-specific transporter subunit IIBC [K02804; EC 2.7.1.193]
- BTK_02560: PTS system transporter subunit IICB [K20108; EC 2.7.1.208]
- BTK_04760: putative PTS system EIIBC component YbbF [K02810; EC 2.7.1.211]
- BTK_31094: PTS system beta-glucoside-specific transporter subunits IIABC [K02757; EC 2.7.1.-]
- BTK_03615: PTS system trehalose-specific transporter subunits IIBC [K02819; EC 2.7.1.201]
- BTK_04595: PTS system diacetylchitobiose-specific transporter subunit IIA [K02759; EC 2.7.1.196, 2.7.1.205]
- BTK_27585: PTS system lichenan oligosaccharide-specific transporter subunit IIA [K02759; EC 2.7.1.196, 2.7.1.205]
- BTK_27600: lichenan-specific phosphotransferase enzyme IIA component LicA [K02759; EC 2.7.1.196, 2.7.1.205]
- BTK_04600: PTS system cellobiose-specific transporter subunit IIB [K02760; EC 2.7.1.196, 2.7.1.205]
- BTK_13275: PTS system,diacetylchitobiose-specific IIB component [K02760; EC 2.7.1.196, 2.7.1.205]
- BTK_27595: PTS system cellobiose-specific transporter subunit IIB [K02760; EC 2.7.1.196, 2.7.1.205]
- BTK_27610: PTS system cellobiose-specific transporter subunit IIB [K02760; EC 2.7.1.196, 2.7.1.205]
- BTK_04605: PTS system, diacetylchitobiose-specific IIC component [K02761]
- BTK_13280: PTS system subunit IIC [K02761]
- BTK_27590: PTS system cellobiose-specific transporter subunit IIC [K02761]
- BTK_27605: PTS system cellobiose-specific transporter subunit IIC [K02761]
- BTK_19685: PTS system transporter subunit IIABC [K02770; EC 2.7.1.202]
- BTK_19690: 1-phosphofructokinase [K00882; EC 2.7.1.56]
